Roseibacterium-elongatum (paromita98/RECONSTRUCTION-OF-GENOME-SCALE-METABOLIC-MODEL): L-leucine degradation IV (Stickland reaction)
Organism: Roseicyclus elongatus
3 reactions and 1 gene.

1. L-Leucine:2-oxoglutarate aminotransferase (rxn00806_c0), EC 2.6.1.42
   2-Oxoglutarate + L-Leucine ⇌ L-Glutamate + 4MOP  (cytosol)
   Genes: NZ_CP004372_1_1203467_1204297

2. L-Valine:2-oxoglutarate aminotransferase (rxn00903_c0), EC 2.6.1.42
   2-Oxoglutarate + L-Valine ⇌ L-Glutamate + 3-Methyl-2-oxobutanoate  (cytosol)
   Genes: NZ_CP004372_1_1203467_1204297

3. L-Isoleucine:2-oxoglutarate aminotransferase (rxn01575_c0), EC 2.6.1.42
   2-Oxoglutarate + L-Isoleucine ⇌ L-Glutamate + 3MOP  (cytosol)
   Genes: NZ_CP004372_1_1203467_1204297